Glutathione metabolism in Finegoldia magna
Subsystem of 1260.177 (emmamglass/PATHGENN), a genome-scale metabolic model of Finegoldia magna. It holds 6 reactions and 6 genes.
The model file names no subsystems; reactions are grouped by the subsystem or pathway that their identifiers have in BiGG, VMH, KEGG or MetaCyc, so a group may be only a fragment of its pathway.
Identifiers like hpaz:K756_11830 are KEGG genes, often of other species, which seem to stand in for this genome's matching genes.

1. (5-Glutamyl)-peptide:amino-acid 5-glutamyltransferase (rxn11997_c), EC 2.3.2.2
   R-S-Glutathione + H2O <=> R-S-Cysteinylglycine + L-Glutamate  (cytosol)
   Genes: hpaz:K756_11830

2. Glutathione Gamma-Glutamylaminopeptidase (rxn33431_c), EC 2.3.2.2, 3.4.19.13
   H2O + GSH <=> L-Glutamate + Cys-Gly  (cytosol)
   Genes: hpaz:K756_11830

3. Gamma-Glutamylcysteine Synthetase (rxn27893_c), EC 6.3.2.2
   ATP + L-Glutamate + L-Cysteine => gamma-Glutamylcysteine + ADP + Phosphate + H+  (cytosol)
   Genes: fma:FMG_1566

4. L-cysteinylglycine dipeptidase (rxn32991_c), EC 3.4.11.1, 3.4.11.2, 3.4.11.23
   Cys-Gly + H2O <=> L-Cysteine + Glycine  (cytosol)
   Genes: fma:FMG_1529 or fma:FMG_1056 or fma:FMG_1462 or fma:FMG_0213

5. Cytosol Aminopeptidase (rxn31689_c), EC 3.4.11.1, 3.4.11.2, 3.4.11.23
   R-S-Cysteinylglycine + H2O <=> R-S-Alanine + Glycine  (cytosol)
   Genes: fma:FMG_1529 or fma:FMG_1056 or fma:FMG_1462 or fma:FMG_0213

6. Glutathione:L-Amino-Acid 5-Glutamyltransferase (rxn05952_c), EC 2.3.2.2
   L-Amino acid + GSH <=> (5-L-Glutamyl)-L-amino acid + Cys-Gly  (cytosol)
   Genes: hpaz:K756_11830